One subsystem of KG10 (YunliEricHsieh/IMIC), a genome-scale metabolic model of an organism or community that the file does not name: 10 reactions and 9 genes.
The model file names no subsystems; reactions are grouped by the subsystem or pathway that their identifiers have in BiGG, VMH, KEGG or MetaCyc, so a group may be only a fragment of its pathway.

1. Pyruvate:carbon-dioxide ligase (ADP-forming), EC 6.4.1.1
   ATP + Pyruvate + H2CO3 <=> ADP + Phosphate + Oxaloacetate + H+  (cytosol)
   Genes: gene-HLX51_10625

2. (S)-malate:NAD+ oxidoreductase, EC 1.1.1.37, 1.1.1.299
   NAD + L-Malate <=> NADH + Oxaloacetate + H+  (cytosol)
   Genes: gene-HLX51_02240

3. acetyl-CoA:oxaloacetate C-acetyltransferase (thioester-hydrolysing), EC 2.3.3.1, 2.3.3.3, 2.3.3.16, 4.1.3.7
   H2O + Acetyl-CoA + Oxaloacetate => CoA + H+ + Citrate  (cytosol)
   Genes: gene-HLX51_07265

4. citrate hydro-lyase (cis-aconitate-forming), EC 4.2.1.3, 4.2.1.4
   Citrate <=> H2O + cis-Aconitate  (cytosol)
   Genes: gene-HLX51_08955

5. isocitrate hydro-lyase (cis-aconitate-forming), EC 4.2.1.3
   Isocitrate <=> H2O + cis-Aconitate  (cytosol)
   Genes: gene-HLX51_08955

6. Succinate:CoA ligase (ADP-forming), EC 6.2.1.5
   ATP + CoA + Succinate <=> ADP + Phosphate + Succinyl-CoA  (cytosol)
   Genes: gene-HLX51_03210 and gene-HLX51_03205

7. succinyl-CoA:enzyme N6-(dihydrolipoyl)lysine S-succinyltransferase, EC 2.3.1.61
   Succinyl-CoA + Dihydrolipoamide <=> CoA + S-Succinyldihydrolipoamide  (cytosol)
   Genes: gene-HLX51_15285 and gene-HLX51_05560

8. 3-Carboxy-1-hydroxypropyl-ThPP:lipoamde, EC 1.2.4.2
   Lipoamide + 3-Carboxy-1-hydroxypropyl-ThPP <=> TPP + S-Succinyldihydrolipoamide  (cytosol)
   Genes: gene-HLX51_05560

9. 2-Oxoglutarate:Thiamin diphosphate 2-oxidoreductase(decarboxylating, EC 1.2.4.2
   2-Oxoglutarate + TPP + H+ => CO2 + 3-Carboxy-1-hydroxypropyl-ThPP  (cytosol)
   Genes: gene-HLX51_05560

10. (S)-malate hydro-lyase (fumarate-forming), EC 4.2.1.2
   L-Malate <=> H2O + Fumarate  (cytosol)
   Genes: gene-HLX51_04540

Genes: gene-HLX51_05560, gene-HLX51_10625, gene-HLX51_15285, gene-HLX51_02240, gene-HLX51_03210, gene-HLX51_03205, gene-HLX51_04540, gene-HLX51_08955, gene-HLX51_07265

Subsystem: Citrate cycle (TCA cycle)